One subsystem of Core_model_1_0_0_alpha (Subasree514/Flux_Simulations), a genome-scale metabolic model of an organism or community that the file does not name: 3 reactions.

1. ACETYL-COA-CARBOXYLTRANSFER-RXN:Acetyl-CoA carboxylase, EC 6.4.1.2
   H2CO3 + ATP + ACETYL-COA -> H+ + MALONYL-COA + ADP + Pi  (plastid)

2. MALONYL-COA-ACP-TRANSACYL-RXN:[Acyl-carrier protein] S-malonyltransferase, EC 2.3.1.39
   MALONYL-COA + ACP + H+ -> CO-A + MALONYL_ACP  (plastid)

3. 2.3.1.180-RXN:Beta-ketoacyl-acyl-carrier-protein synthase III
   MALONYL_ACP + ACETYL-COA -> Acetoacetyl_ACPs + CARBON-DIOXIDE + CO-A  (plastid)

Subsystem: fattyacidbiosynthesisinitiationI